One subsystem of Lactobacillus paracasei NRIC 0644 (Tjmoutinho/Lactobacillus), a genome-scale metabolic model of Lacticaseibacillus paracasei NRIC 0644: 6 reactions and 6 genes.
The model file names no subsystems; reactions are grouped by the subsystem or pathway that their identifiers have in BiGG, VMH, KEGG or MetaCyc, so a group may be only a fragment of its pathway.

reaction | equation | compartment | EC | gene rule | PMID
D-erythrose 4-phosphate:NAD+ oxidoreductase | H2O + NAD + D-Erythrose4-phosphate => NADH + 2 H+ + 4-Phosphoerythronate | cytosol | 1.2.1.72 | 1435038_._3_._peg_._2615 or 1435038_._3_._peg_._3041 or 1435038_._3_._peg_._937 | -
ATP:pyridoxal 5'-phosphotransferase | ATP + Pyridoxal <=> ADP + Pyridoxal phosphate + H+ | cytosol | 2.7.1.35 | 1435038_._3_._peg_._1101 or 1435038_._3_._peg_._3645 | -
O-Phospho-4-hydroxy-L-threonine phospho-lyase (adding water) | H2O + 4-(Phosphonooxy)-threonine => Phosphate + 4-Hydroxy-L-threonine | cytosol | 4.2.3.1 | 1435038_._3_._peg_._3644 | -
ATP:pyridoxine 5'-phosphotransferase | ATP + Pyridoxol <=> ADP + H+ + Pyridoxine phosphate | cytosol | 2.7.1.-, 2.7.1.35 | 1435038_._3_._peg_._1101 or 1435038_._3_._peg_._3645 | -
ATP:pyridoxal 5'-phosphotransferase | ATP + PM <=> ADP + H+ + Pyridoxamine phosphate | cytosol | 2.7.1.35 | 1435038_._3_._peg_._1101 or 1435038_._3_._peg_._3645 | -
Pyridoxal 5-phosphate synthase | L-Glutamine + Glyceraldehyde3-phosphate + D-Ribulose5-phosphate => 3 H2O + Phosphate + Pyridoxal phosphate + L-Glutamate + H+ | cytosol | - | - | -

Genes: 1435038_._3_._peg_._2615, 1435038_._3_._peg_._3041, 1435038_._3_._peg_._937, 1435038_._3_._peg_._1101, 1435038_._3_._peg_._3645, 1435038_._3_._peg_._3644

Subsystem: Vitamin B6 metabolism